One subsystem of AGORA2 Vibrio parahaemolyticus AQ3810, a genome-scale metabolic model of Vibrio parahaemolyticus AQ3810, version 2.01: 15 reactions and 44 genes.

1. ADP:alpha-D-aldose-1-phosphate adenylyltransferase
   ADP + beta-L-Aldose 1-phosphate <-> ADP-aldose + hydrogenphosphate  (cytosol)
   Genes: WP_005464869.1 or WP_005454657.1

2. Amide hydrolase
   Amide + Water <-> R total + Ammonium  (cytosol)
   Genes: (WP_005465145.1 or D030_RS13050 or D030_RS11600) or D030_RS04935 or (WP_005464341.1 or D030_RS24590)

3. cyclic 2,3-diphosphoglycerate synthase
   2,3-bisphosphonato-D-glycerate(5-) + ATP + proton <-> ADP + Cyclic 2,3-bisphospho-D-glycerate + hydrogenphosphate  (cytosol)
   Genes: WP_005455572.1 or D030_RS09645

4. D-Glyceraldehyde 3-phosphate phosphatase
   L-arginine + Glyceraldehyde 3-phosphate <-> proton + L-N2-(2-Carboxyethyl)arginine + hydrogenphosphate  (cytosol)
   Genes: WP_005455110.1 or D030_RS09405

5. Carboxylic Acid Dissociation, EC 4.2.1.1
   Carbon dioxide + Water <-> proton + Bicarbonate  (cytosol)
   Genes: D030_RS18435 or D030_RS12625 or WP_005462578.1 or D030_RS00415 or WP_005462886.1 or WP_005490923.1

6. Peptidylproline Cis-Trans-Isomerase, EC 5.2.1.8
   Peptidylproline-(Omega=0) <-> Peptidylproline-(Omega=180)  (cytosol)
   Genes: WP_005461979.1 or WP_005482527.1

7. Methylated-DNA-[Protein]-Cysteine S-Methyltransferase, EC 2.1.1.63
   Protein-L-Cysteine + Dna-Containing-6-O-Methylguanine <-> Protein-S-Methyl-L-Cysteine + Dna-Containing-Guanine  (cytosol)
   Genes: D030_RS06495 or WP_005463602.1 or WP_005455066.1

8. Aminoacyl-tRNA Aminoacylhydrolase, EC 3.1.1.29
   N-Substituted-Aminoacyl-tRNA + Water -> N-Substituted-Amino-Acid + tRNA  (cytosol)
   Genes: D030_RS03220 or D030_RS06280

9. alcohol:NAD+ oxidoreductase
   2-Hydroxymethylnaphthalene + Nicotinamide adenine dinucleotide <-> 2-Naphthaldehyde + proton + Nicotinamide adenine dinucleotide - reduced  (cytosol)
   Genes: D030_RS02075 or WP_005459658.1 or D030_RS08340 or WP_031842457.1 or WP_005460396.1 or WP_005461954.1 or D030_RS07020 or WP_050601918.1 or WP_005454895.1

10. alcohol:NAD+ oxidoreductase
   1-Hydroxymethylnaphthalene + Nicotinamide adenine dinucleotide <-> 1-Naphthaldehyde + proton + Nicotinamide adenine dinucleotide - reduced  (cytosol)
   Genes: WP_050601918.1 or WP_005454895.1 or WP_005459658.1 or D030_RS08340 or WP_031842457.1 or WP_005461954.1 or D030_RS07020 or WP_005460396.1 or D030_RS02075

11. NAD+:peptide-diphthamide N-(ADP-D-ribosyl)transferase
   Nicotinamide adenine dinucleotide + Peptide diphthamide <-> proton + Nicotinamide + Peptide N-(ADP-D-ribosyl)diphthamide  (cytosol)
   Genes: WP_031843258.1 or D030_RS18865

12. primary_alcohol:NAD+ oxidoreductase
   Primary alcohol + Nicotinamide adenine dinucleotide <-> Aldehyde + proton + Nicotinamide adenine dinucleotide - reduced  (cytosol)
   Genes: WP_050601918.1 or WP_005454895.1 or D030_RS08340 or WP_005459658.1 or WP_005460396.1 or WP_005461954.1 or D030_RS07020 or WP_031842457.1 or D030_RS02075

13. [Acetyl-CoA carboxylase] phosphate phosphohydrolase
   [Acetyl-CoA carboxylase] phosphate + Water <-> [Acetyl-CoA carboxylase] + proton + hydrogenphosphate  (cytosol)
   Genes: WP_031843404.1

14. Peroxidase (Multiple Substrates), EC 1.11.1.21, 1.11.1.6, 1.11.1.7
   Hydrogen peroxide + methanol -> formaldehyde + 2 Water  (cytosol)
   Genes: (D030_RS00850 or WP_005483247.1 or D030_RS12165 or WP_005463054.1 or WP_005463945.1 or D030_RS01535) or (WP_005381738.1 or D030_RS01535)

15. Secondary_alcohol:NAD+ oxidoreductase
   Secondary alcohol + Nicotinamide adenine dinucleotide <-> proton + Ketone + Nicotinamide adenine dinucleotide - reduced  (cytosol)
   Genes: D030_RS02075 or WP_031842457.1 or WP_005461954.1 or D030_RS07020 or WP_005460396.1 or WP_005459658.1 or D030_RS08340 or WP_005454895.1 or WP_050601918.1

Subsystem: Miscellaneous